One subsystem of AGORA2 Helicobacter pylori GAM245Ai, a genome-scale metabolic model of Helicobacter pylori GAM245Ai, version 2.01: 18 reactions and 2 genes.
Reactions are grouped by the subsystem they have in other AGORA2 strains.

1. Hydrolysis of L-alanyl-L-aspartate, EC 3.4.11.23
   L-alanyl-L-aspartate + H2O <-> L-alanine + L-aspartate  (cytoplasm)
   Genes: HMPREF1408_RS02490 or HMPREF1408_RS03365

2. Hydrolysis of L-alanyl-L-glutamine, EC 3.4.11.23
   L-alanyl-L-glutamine + H2O <-> L-alanine + L-glutamine  (cytoplasm)
   Genes: HMPREF1408_RS02490 or HMPREF1408_RS03365

3. Hydrolysis of L-alanyl-L-glutamate, EC 3.4.11.23
   L-alanyl-L-glutamate + H2O <-> L-alanine + L-glutamate  (cytoplasm)
   Genes: HMPREF1408_RS02490 or HMPREF1408_RS03365

4. Hydrolysis of L-alanylglycine, EC 3.4.11.23
   L-alanylglycine + H2O <-> L-alanine + Glycine  (cytoplasm)
   Genes: HMPREF1408_RS02490 or HMPREF1408_RS03365

5. Hydrolysis of L-alanyl-L-histidine, EC 3.4.11.23
   L-alanyl-L-histidine + H2O <-> L-alanine + L-histidine  (cytoplasm)
   Genes: HMPREF1408_RS02490 or HMPREF1408_RS03365

6. Hydrolysis of L-alanyl-L-leucine, EC 3.4.11.23
   L-alanyl-L-leucine + H2O <-> L-alanine + L-leucine  (cytoplasm)
   Genes: HMPREF1408_RS02490 or HMPREF1408_RS03365

7. Hydrolysis of L-alanyl-L-threonine, EC 3.4.11.23
   L-alanyl-L-threonine + H2O <-> L-alanine + L-threonine  (cytoplasm)
   Genes: HMPREF1408_RS02490 or HMPREF1408_RS03365

8. Hydrolysis of L-methionyl-L-alanine, EC 3.4.11.23
   H2O + L-methionyl-L-alanine <-> L-alanine + L-methionine  (cytoplasm)
   Genes: HMPREF1408_RS02490 or HMPREF1408_RS03365

9. Hydrolysis of Glycyl-L-methionine, EC 3.4.11.23
   Glycyl-L-methionine + H2O <-> Glycine + L-methionine  (cytoplasm)
   Genes: HMPREF1408_RS02490 or HMPREF1408_RS03365

10. Hydrolysis of Glycyl-L-asparagine, EC 3.4.11.23
   Glycyl-L-asparagine + H2O <-> L-asparagine + Glycine  (cytoplasm)
   Genes: HMPREF1408_RS02490 or HMPREF1408_RS03365

11. Hydrolysis of Glycyl-L-aspartate, EC 3.4.11.23
   Glycyl-L-aspartate + H2O <-> L-aspartate + Glycine  (cytoplasm)
   Genes: HMPREF1408_RS02490 or HMPREF1408_RS03365

12. Hydrolysis of Glycyl-L-glutamine, EC 3.4.11.23
   Glycyl-L-glutamine + H2O <-> L-glutamine + Glycine  (cytoplasm)
   Genes: HMPREF1408_RS02490 or HMPREF1408_RS03365

13. Hydrolysis of Glycyl-L-glutamate, EC 3.4.11.23
   Glycyl-L-glutamate + H2O <-> L-glutamate + Glycine  (cytoplasm)
   Genes: HMPREF1408_RS02490 or HMPREF1408_RS03365

14. Hydrolysis of Glycylleucine, EC 3.4.11.2
   Glycylleucine + H2O <-> Glycine + L-leucine  (cytoplasm)
   Genes: HMPREF1408_RS02490 or HMPREF1408_RS03365

15. Hydrolysis of Glycylphenylalanine, EC 3.4.11.2
   Glycylphenylalanine + H2O <-> Glycine + L-phenylalanine  (cytoplasm)
   Genes: HMPREF1408_RS02490 or HMPREF1408_RS03365

16. Hydrolysis of Prolylglycine, EC 3.4.13.18
   Glycylproline + H2O <-> Glycine + L-proline  (cytoplasm)
   Genes: HMPREF1408_RS02490 or HMPREF1408_RS03365

17. Hydrolysis of Glycyl-L-tyrosine, EC 3.4.11.23
   Glycyl-L-tyrosine + H2O <-> Glycine + L-tyrosine  (cytoplasm)
   Genes: HMPREF1408_RS02490 or HMPREF1408_RS03365

18. Gly-Cys aminopeptidase
   Gly-Cys + H2O -> L-cysteine + Glycine  (cytoplasm)
   Genes: HMPREF1408_RS02490 or HMPREF1408_RS03365

Genes: HMPREF1408_RS02490, HMPREF1408_RS03365

Subsystem: Peptide metabolism